Model Exported from COBRA Toolbox (emilpaulitz/PCM): Shikimate Pathway
Organism: an organism or community that the file does not name
7 reactions and 8 genes.

reaction | equation | compartment | EC | gene rule | PMID
5-O-(1-Carboxyvinyl)-3-phosphoshikimate phosphate-lyase (chorismate-forming) | 5-Enolpyruvyl-shikimate-3-phosphate → Orthophosphate + Chorismate | chloroplast | 4.2.3.5 | ATBay_0_1G44930 | -
Phosphoenolpyruvate:D-erythrose-4-phosphate C-(1-carboxyvinyl)transferase (phosphate hydrolysing, 2-carboxy-2-oxoethyl-forming) | H2O, water + Phosphoenolpyruvate + Erythrose 4-phosphate ⇌ Orthophosphate + 3-Deoxy-D-arabino-heptulosonate-7-phosphate | chloroplast | 2.5.1.54 | ATBay_0_1G30990 or ATBay_0_4G40510 or ATBay_0_4G46960 | -
2-Dehydro-3-deoxy-D-arabino-heptonate 7-phosphate phosphate-lyase (cyclyzing) | 3-Deoxy-D-arabino-heptulosonate-7-phosphate → Orthophosphate + 3-Dehydroquinate | chloroplast | 4.2.3.4 | ATBay_0_5G64730 | -
3-dehydroquinate hydro-lyase | 3-Dehydroquinate ⇌ H2O, water + 3-Dehydroshikimate | chloroplast | 4.2.1.10 | ATBay_0_3G15610 | -
shikimate:NADP+ 3-oxidoreductase | NADPH + H+, proton + 3-Dehydroshikimate → NADP+ + Shikimate | chloroplast | 1.1.1.25, 1.1.1.282 | ATBay_0_3G15610 | -
SA kinase | Adenosine 5-triphosphate + Shikimate → Adenosine 5-diphosphate + H+, proton + Shikimate 3-phosphate | chloroplast | 2.7.1.71 | - | -
phosphoenolpyruvate:3-phosphoshikimate 5-O-(1-carboxyvinyl)-transferase | Phosphoenolpyruvate + Shikimate 3-phosphate ⇌ Orthophosphate + 5-Enolpyruvyl-shikimate-3-phosphate | chloroplast | 2.5.1.19 | ATBay_0_1G44940 or ATBay_0_2G44620 | -